2702.528 (emmamglass/bacterialvaginosis_interactions): Benzoate degradation
Organism: Gardnerella vaginalis
7 reactions and 8 genes.
The model file names no subsystems; reactions are grouped by the subsystem or pathway that their identifiers have in BiGG, VMH, KEGG or MetaCyc, so a group may be only a fragment of its pathway.
Gene identifiers with a prefix, such as skl:C7J89_03680, appear to be sequence matches in KEGG and can belong to other species.

1. Catechol:oxygen 2,3-oxidoreductase(decyclizing) (rxn00587_c), EC 1.13.11.2
   Catechol + O2 => 2-Hydroxymuconic semialdehyde + H+  (cytosol)
   Genes: skl:C7J89_03680

2. 2,3-dihydroxybenzenesulfonate 2,3-dioxygenase (rxn07602_c), EC 1.13.11.2
   H2O + 3-Sulfocatechol + O2 => Sulfite + 2-Hydroxymuconate + 2 H+  (cytosol)
   Genes: skl:C7J89_03680

3. 4-oxalocrotonate tautomerase (rxn02788_c), EC 5.3.2.-, 5.3.2.6
   2-Hydroxymuconate <=> 4-Oxalocrotonate  (cytosol)
   Genes: lre:Lreu_1066

4. 4-Carboxymuconolactone carboxy-lyase (rxn02483_c), EC 4.1.1.44
   4-Carboxymuconolactone + H+ => 3-oxoadipate-enol-lactone + CO2  (cytosol)
   Genes: lre:Lreu_1910 or mbf:BHV42_04640

5. 4-Carboxymethylbut-3-en-4-olide enol-lactonohydrolase (rxn02144_c), EC 3.1.1.24
   3-oxoadipate-enol-lactone + H2O <=> 3-Oxoadipate + H+  (cytosol)
   Genes: seqi:A6J79_05725

6. (S)-3-Hydroxybutanoyl-CoA:NADP+ oxidoreductase (rxn34632_c), EC 1.1.1.157
   NADPH + H+ + Acetoacetyl-CoA <=> NADP + (S)-3-Hydroxybutyryl-CoA  (cytosol)
   Genes: lko:ABN16_06725 or lrf:LAR_0097

7. 2,5-Dihydro-5-oxofuran-2-acetate lyase (decyclizing) (rxn15641_c), EC 5.5.1.1
   cis,cis-Muconate + H+ <=> (+)-Muconolactone  (cytosol)
   Genes: bfd:NCTC4823_00647